One subsystem of MegaModel for ASV00144 from 3 GCFs (ModelSEED/ProjectNotebooks), a genome-scale metabolic model of an organism or community that the file does not name: 137 reactions.
The model file names no subsystems; reactions are grouped by the subsystem or pathway that their identifiers have in BiGG, VMH, KEGG or MetaCyc, so a group may be only a fragment of its pathway.

1. 4-Amino-5-hydroxymethyl-2-methylpyrimidine diffusion extracellular to periplasm
   4-Amino-5-hydroxymethyl-2-methylpyrimidine [extracellular space] ⇌ 4-Amino-5-hydroxymethyl-2-methylpyrimidine [periplasm]

2. Hydroxymethylpyrimidine transport via proton symporter, periplasmatic
   4-Amino-5-hydroxymethyl-2-methylpyrimidine [periplasm] + H+ [periplasm] → 4-Amino-5-hydroxymethyl-2-methylpyrimidine [cytosol] + H+ [cytosol]

3. 7-Aminoclonazepam diffusion extracellular to periplasm
   7-Aminoclonazepam [extracellular space] ⇌ 7-Aminoclonazepam [periplasm]

4. 7-Aminoclonazepam transport, reversible, hypothetical reaction, periplasmatic
   7-Aminoclonazepam [periplasm] ⇌ 7-Aminoclonazepam [cytosol]

5. N-acetyl-D-glucosamine diffusion extracellular to periplasm
   N-acetyl-D-glucosamine [extracellular space] ⇌ N-acetyl-D-glucosamine [periplasm]

6. acetate transporter, periplasmatic
   Acetate [periplasm] ⇌ Acetate [cytosol]

7. Adenosylcobalamin diffusion extracellular to periplasm
   Adenosylcobalamin [extracellular space] ⇌ Adenosylcobalamin [periplasm]

8. L-alanyl-L-aspartate diffusion extracellular to periplasm
   L-alanyl-L-aspartate [extracellular space] ⇌ L-alanyl-L-aspartate [periplasm]

9. L-alanyl-L-aspartate transport via ABC system, periplasmatic
   L-alanyl-L-aspartate [periplasm] + ATP [cytosol] + H2O [cytosol] → ADP [cytosol] + L-alanyl-L-aspartate [cytosol] + H+ [cytosol] + phosphate [cytosol]

10. L-alanyl-L-glutamine diffusion extracellular to periplasm
   L-alanyl-L-glutamine [extracellular space] ⇌ L-alanyl-L-glutamine [periplasm]

11. L-alanyl-L-glutamine transport via ABC system, periplasmatic
   L-alanyl-L-glutamine [periplasm] + ATP [cytosol] + H2O [cytosol] → ADP [cytosol] + L-alanyl-L-glutamine [cytosol] + H+ [cytosol] + phosphate [cytosol]

12. L-alanyl-L-glutamate diffusion extracellular to periplasm
   L-alanyl-L-glutamate [extracellular space] ⇌ L-alanyl-L-glutamate [periplasm]

13. L-alanylglycine diffusion extracellular to periplasm
   L-alanylglycine [extracellular space] ⇌ L-alanylglycine [periplasm]

14. L-alanylglycine transport via ABC system, periplasmatic
   L-alanylglycine [periplasm] + ATP [cytosol] + H2O [cytosol] → ADP [cytosol] + L-alanylglycine [cytosol] + H+ [cytosol] + phosphate [cytosol]

15. D-alanine diffusion extracellular to periplasm
   D-alanine [extracellular space] ⇌ D-alanine [periplasm]

16. D-Alanine Transport via Proton Symport, periplasmatic
   D-alanine [periplasm] + H+ [periplasm] ⇌ D-alanine [cytosol] + H+ [cytosol]

17. L-alanine diffusion extracellular to periplasm
   L-alanine [extracellular space] ⇌ L-alanine [periplasm]

18. Transport of Alanine via Pat4, periplasmatic
   L-alanine [periplasm] ⇌ L-alanine [cytosol]

19. 7-Amino Nitrozepam diffusion extracellular to periplasm
   7-Amino Nitrozepam [extracellular space] ⇌ 7-Amino Nitrozepam [periplasm]

20. 7-Amino Nitrozepam transport, reversible, hypothetical reaction, periplasmatic
   7-Amino Nitrozepam [periplasm] ⇌ 7-Amino Nitrozepam [cytosol]

21. L-asparagine diffusion extracellular to periplasm
   L-asparagine [extracellular space] ⇌ L-asparagine [periplasm]

22. L-aspartate diffusion extracellular to periplasm
   L-aspartate [extracellular space] ⇌ L-aspartate [periplasm]

23. L-aspartate reversible transport via proton symport, periplasmatic
   L-aspartate [periplasm] + H+ [periplasm] ⇌ L-aspartate [cytosol] + H+ [cytosol]

24. Benzamide transport via proton symport, periplasm
   Benzamide [periplasm] + H+ [periplasm] ⇌ Benzamide [cytosol] + H+ [cytosol]

25. beta-glucuronidase reaction product export Benzoate, periplasmatic
   benzoate [cytosol] → benzoate [periplasm]

26. Calcium transport via proton antiport, irreversible, periplasmatic
   calcium(2+) [periplasm] + H+ [cytosol] → calcium(2+) [cytosol] + H+ [periplasm]

27. Cob(I)alamin diffusion extracellular to periplasm
   Cob(I)alamin [extracellular space] ⇌ Cob(I)alamin [periplasm]

28. Cob(II)alamin diffusion extracellular to periplasm
   Cob(II)alamin [extracellular space] ⇌ Cob(II)alamin [periplasm]

29. Cob(II)alamin transport via ABC system, periplasmatic
   Cob(II)alamin [periplasm] + ATP [cytosol] + H2O [cytosol] → Cob(II)alamin [cytosol] + ADP [cytosol] + H+ [cytosol] + phosphate [cytosol]

30. cadmium transport out via ABC system, periplasmatic
   Cadmium [cytosol] + ATP [cytosol] + H2O [cytosol] → Cadmium [periplasm] + ADP [cytosol] + H+ [cytosol] + phosphate [cytosol]

31. Chloramphenicol diffusion extracellular to periplasm
   Chloramphenicol [extracellular space] ⇌ Chloramphenicol [periplasm]

32. Chloramphenicol transport, reversible, hypothetical reaction, periplasmatic
   Chloramphenicol [periplasm] ⇌ Chloramphenicol [cytosol]

33. Choline diffusion extracellular to periplasm
   Choline [extracellular space] ⇌ Choline [periplasm]

34. choline transport via proton symport, reversible, periplasmatic
   Choline [periplasm] + H+ [periplasm] ⇌ Choline [cytosol] + H+ [cytosol]

35. cobalt transport in/out via permease (no H+), periplasmatic
   Co2+ [cytosol] ⇌ Co2+ [periplasm]

36. Clonazepam diffusion extracellular to periplasm
   Clonazepam [extracellular space] ⇌ Clonazepam [periplasm]

37. Clonazepam transport, reversible, hypothetical reaction, periplasmatic
   Clonazepam [periplasm] ⇌ Clonazepam [cytosol]

38. Gemcitabine diffusion extracellular to periplasm
   Gemcitabine [extracellular space] ⇌ Gemcitabine [periplasm]

39. Gemcitabine (2,2-difluorodeoxycytidine) Purine nucleoside ABC transporter, periplasmatic
   Gemcitabine [periplasm] + ATP [cytosol] + H2O [cytosol] → ADP [cytosol] + Gemcitabine [cytosol] + H+ [cytosol] + phosphate [cytosol]

40. 2,2-Difluorodeoxyuridine export, periplasmatic
   2,2-Difluorodeoxyuridine [cytosol] → 2,2-Difluorodeoxyuridine [periplasm]

41. 2,2-Difluorodeoxyuridine diffusion extracellular to periplasm
   2,2-Difluorodeoxyuridine [extracellular space] ⇌ 2,2-Difluorodeoxyuridine [periplasm]

42. Deoxyribose transport via ABC system, periplasmatic
   2-deoxy-D-ribose [periplasm] + ATP [cytosol] + H2O [cytosol] → ADP [cytosol] + 2-deoxy-D-ribose [cytosol] + H+ [cytosol] + phosphate [cytosol]

43. iron (III) dicitrate transport via ABC system, periplasmatic
   ATP [cytosol] + 2 Citrate [periplasm] + Fe3+ [periplasm] + H2O [cytosol] → ADP [cytosol] + 2 Citrate [cytosol] + Fe3+ [cytosol] + H+ [cytosol] + phosphate [cytosol]

44. Folate Transport by ABCa11, periplasmatic
   ATP [cytosol] + Folate [cytosol] + H2O [cytosol] → Folate [periplasm] + ADP [cytosol] + H+ [cytosol] + phosphate [cytosol]

45. Folate diffusion extracellular to periplasm
   Folate [extracellular space] ⇌ Folate [periplasm]

46. formate transport via diffusion, periplasmatic
   Formate [periplasm] ⇌ Formate [cytosol]

47. fumarate reversible transport via symport, periplasmatic
   Fumarate [periplasm] + H+ [periplasm] ⇌ Fumarate [cytosol] + H+ [cytosol]

48. D-glucose diffusion extracellular to periplasm
   D-glucose [extracellular space] ⇌ D-glucose [periplasm]

49. L-glutamine diffusion extracellular to periplasm
   L-glutamine [extracellular space] ⇌ L-glutamine [periplasm]

50. L-glutamate diffusion extracellular to periplasm
   L-glutamate [extracellular space] ⇌ L-glutamate [periplasm]

51. Major Facilitator (Mfs) Tcdb:2.A.18.6.3, periplasmatic
   L-glutamate [periplasm] + Sodium [periplasm] → L-glutamate [cytosol] + Sodium [cytosol]

52. Glycyl-L-asparagine diffusion extracellular to periplasm
   Glycyl-L-asparagine [extracellular space] ⇌ Glycyl-L-asparagine [periplasm]

53. Glycyl-L-asparagine transport via ABC system, periplasmatic
   Glycyl-L-asparagine [periplasm] + ATP [cytosol] + H2O [cytosol] → ADP [cytosol] + Glycyl-L-asparagine [cytosol] + H+ [cytosol] + phosphate [cytosol]

54. Glycyl-L-aspartate diffusion extracellular to periplasm
   Glycyl-L-aspartate [extracellular space] ⇌ Glycyl-L-aspartate [periplasm]

55. Glycyl-L-aspartate transport via ABC system, periplasmatic
   Glycyl-L-aspartate [periplasm] + ATP [cytosol] + H2O [cytosol] → ADP [cytosol] + Glycyl-L-aspartate [cytosol] + H+ [cytosol] + phosphate [cytosol]

56. Gly-Cys diffusion extracellular to periplasm
   Gly-Cys [extracellular space] ⇌ Gly-Cys [periplasm]

57. Gly-Cys ABC transporter, periplasmatic
   Gly-Cys [periplasm] + ATP [cytosol] + H2O [cytosol] → ADP [cytosol] + Gly-Cys [cytosol] + H+ [cytosol] + phosphate [cytosol]

58. Glycylleucine diffusion extracellular to periplasm
   Glycylleucine [extracellular space] ⇌ Glycylleucine [periplasm]

59. Transport of Glycylleucine by the Apical Pept1 Amino Acid Transporters, periplasmatic
   Glycylleucine [periplasm] + H+ [periplasm] → Glycylleucine [cytosol] + H+ [cytosol]

60. Glycylproline diffusion extracellular to periplasm
   Glycylproline [extracellular space] ⇌ Glycylproline [periplasm]

61. Glycyl-L-proline transport via ABC system, periplasmatic
   Glycylproline [periplasm] + ATP [cytosol] + H2O [cytosol] → ADP [cytosol] + Glycylproline [cytosol] + H+ [cytosol] + phosphate [cytosol]

62. Glycyl-L-tyrosine diffusion extracellular to periplasm
   Glycyl-L-tyrosine [extracellular space] ⇌ Glycyl-L-tyrosine [periplasm]

63. Glycyl-L-tyrosine transport via ABC system, periplasmatic
   Glycyl-L-tyrosine [periplasm] + ATP [cytosol] + H2O [cytosol] → ADP [cytosol] + Glycyl-L-tyrosine [cytosol] + H+ [cytosol] + phosphate [cytosol]

64. Glycine Reversible Transport via Proton Symport, periplasmatic
   Glycine [periplasm] + H+ [periplasm] ⇌ Glycine [cytosol] + H+ [cytosol]

65. h2s transport (diffusion), periplasmatic
   Hydrogen sulfide [periplasm] ⇌ Hydrogen sulfide [cytosol]

66. hydrogen transport, periplasmatic
   Hydrogen [cytosol] ⇌ Hydrogen [periplasm]

67. hexanesulfonate diffusion extracellular to periplasm
   hexanesulfonate [extracellular space] ⇌ hexanesulfonate [periplasm]

68. hexanesulfonate transport via ABC system, periplasmatic
   hexanesulfonate [periplasm] + ATP [cytosol] + H2O [cytosol] → hexanesulfonate [cytosol] + ADP [cytosol] + H+ [cytosol] + phosphate [cytosol]

69. Hypoxanthine diffusion extracellular to periplasm
   Hypoxanthine [extracellular space] ⇌ Hypoxanthine [periplasm]

70. L-isoleucine diffusion extracellular to periplasm
   L-isoleucine [extracellular space] ⇌ L-isoleucine [periplasm]

71. Transport of L-Isoleucine  via Sodium Symport, periplasmatic
   Sodium [periplasm] + L-isoleucine [periplasm] → L-isoleucine [cytosol] + Sodium [cytosol]

72. potassium transport via uniport reversible (facilitated diffusion), periplasmatic
   potassium [periplasm] ⇌ potassium [cytosol]

73. D-lactate diffusion extracellular to periplasm
   D-lactate [extracellular space] ⇌ D-lactate [periplasm]

74. L-lactate diffusion extracellular to periplasm
   L-lactate [extracellular space] ⇌ L-lactate [periplasm]

75. L-leucine diffusion extracellular to periplasm
   L-leucine [extracellular space] ⇌ L-leucine [periplasm]

76. Transport of L-Leucine via Sodium Symport, periplasmatic
   L-leucine [periplasm] + Sodium [periplasm] → L-leucine [cytosol] + Sodium [cytosol]

77. L-lysine diffusion extracellular to periplasm
   L-lysine [extracellular space] ⇌ L-lysine [periplasm]

78. Maltose diffusion extracellular to periplasm
   Maltose [extracellular space] ⇌ Maltose [periplasm]

79. (S)-malate(2-) diffusion extracellular to periplasm
   L-malate [extracellular space] ⇌ L-malate [periplasm]

80. na1[c]/malate symporter, periplasmatic
   L-malate [periplasm] + Sodium [periplasm] ⇌ L-malate [cytosol] + Sodium [cytosol]

81. L malate transport in via proton symport, periplasmatic
   H+ [periplasm] + L-malate [periplasm] → H+ [cytosol] + L-malate [cytosol]

82. L-methionyl-L-alanine diffusion extracellular to periplasm
   L-methionyl-L-alanine [extracellular space] ⇌ L-methionyl-L-alanine [periplasm]

83. L-methionyl-L-alanine transport via ABC system, periplasmatic
   L-methionyl-L-alanine [periplasm] + ATP [cytosol] + H2O [cytosol] → ADP [cytosol] + H+ [cytosol] + L-methionyl-L-alanine [cytosol] + phosphate [cytosol]

84. L-methionine-R-sulfoxide diffusion extracellular to periplasm
   L-methionine-R-sulfoxide [extracellular space] ⇌ L-methionine-R-sulfoxide [periplasm]

85. L-Methionine Sulfoxide diffusion extracellular to periplasm
   L-Methionine Sulfoxide [extracellular space] ⇌ L-Methionine Sulfoxide [periplasm]

86. D-Methionine diffusion extracellular to periplasm
   D-Methionine [extracellular space] ⇌ D-Methionine [periplasm]

87. L-methionine diffusion extracellular to periplasm
   L-methionine [extracellular space] ⇌ L-methionine [periplasm]

88. Mn2+ diffusion extracellular to periplasm
   Mn2+ [extracellular space] ⇌ Mn2+ [periplasm]

89. manganese transport via ABC system, periplasmatic
   ATP [cytosol] + H2O [cytosol] + Mn2+ [periplasm] → Mn2+ [cytosol] + ADP [cytosol] + H+ [cytosol] + phosphate [cytosol]

90. 3-(n-Morpholino)Propanesulfonic Acid diffusion extracellular to periplasm
   3-(n-Morpholino)Propanesulfonic Acid [extracellular space] ⇌ 3-(n-Morpholino)Propanesulfonic Acid [periplasm]

91. MOPS transport via ABC system, periplasmatic
   3-(n-Morpholino)Propanesulfonic Acid [periplasm] + ATP [cytosol] + H2O [cytosol] → 3-(n-Morpholino)Propanesulfonic Acid [cytosol] + ADP [cytosol] + H+ [cytosol] + phosphate [cytosol]

92. Sodium diffusion extracellular to periplasm
   Sodium [extracellular space] ⇌ Sodium [periplasm]

93. Nicotinic acid transport in via ABC transporter, periplasmatic
   Nicotinate [periplasm] + ATP [cytosol] + H2O [cytosol] → Nicotinate [cytosol] + ADP [cytosol] + H+ [cytosol] + phosphate [cytosol]

94. Nitrosochloramphenicol diffusion extracellular to periplasm
   Nitrosochloramphenicol [extracellular space] ⇌ Nitrosochloramphenicol [periplasm]

95. Nitrosochloramphenicol transport, reversible, hypothetical reaction, periplasmatic
   Nitrosochloramphenicol [periplasm] ⇌ Nitrosochloramphenicol [cytosol]

96. Transport of Ammonium ion, periplasmatic
   Ammonium [periplasm] ⇌ Ammonium [cytosol]

97. Nitrazepam, Benzalin, Neozepam diffusion extracellular to periplasm
   Nitrazepam, Benzalin, Neozepam [extracellular space] ⇌ Nitrazepam, Benzalin, Neozepam [periplasm]

98. Nitrazepam transport, reversible, hypothetical reaction, periplasmatic
   Nitrazepam, Benzalin, Neozepam [periplasm] ⇌ Nitrazepam, Benzalin, Neozepam [cytosol]

99. Oxaloacetate transport in via proton symport reversible, periplasmatic
   Oxaloacetate [periplasm] + H+ [periplasm] ⇌ H+ [cytosol] + Oxaloacetate [cytosol]

100. Lead diffusion extracellular to periplasm
   Lead [extracellular space] ⇌ Lead [periplasm]

101. Lead (Pb+2) ABC transporter, periplasmatic
   Lead [cytosol] + ATP [cytosol] + H2O [cytosol] → ADP [cytosol] + H+ [cytosol] + Lead [periplasm] + phosphate [cytosol]

102. p-Cresol diffusion extracellular to periplasm
   p-Cresol [extracellular space] ⇌ p-Cresol [periplasm]

103. p-cresol transport via proton symport, periplasmatic
   p-Cresol [periplasm] + H+ [periplasm] ⇌ H+ [cytosol] + p-Cresol [cytosol]

104. Protoheme diffusion extracellular to periplasm
   Protoheme [extracellular space] ⇌ Protoheme [periplasm]

105. Heme transport via ABC system, periplasmatic
   Protoheme [periplasm] + ATP [cytosol] + H2O [cytosol] → ADP [cytosol] + H+ [cytosol] + Protoheme [cytosol] + phosphate [cytosol]

106. Pimelate diffusion extracellular to periplasm
   Pimelate [extracellular space] ⇌ Pimelate [periplasm]

107. pimelate transport via diffusion, reversible, periplasmatic
   Pimelate [periplasm] ⇌ Pimelate [cytosol]

108. Transport of Orthophosphate, periplasmatic
   phosphate [periplasm] + H+ [periplasm] ⇌ H+ [cytosol] + phosphate [cytosol]

109. (R)-Pantothenate diffusion extracellular to periplasm
   (R)-Pantothenate [extracellular space] ⇌ (R)-Pantothenate [periplasm]

110. Pantothenate transport via ECF transporter, periplasmatic
   ATP [cytosol] + H2O [cytosol] + (R)-Pantothenate [periplasm] → ADP [cytosol] + H+ [cytosol] + phosphate [cytosol] + (R)-Pantothenate [cytosol]

111. Propionate transport via proton symport reversible, periplasmatic
   H+ [cytosol] + Propionate [cytosol] ⇌ Propionate [periplasm] + H+ [periplasm]

112. Diphosphate export via proton symport, periplasmatic
   H+ [cytosol] + Diphosphate [cytosol] → Diphosphate [periplasm] + H+ [periplasm]

113. L-proline diffusion extracellular to periplasm
   L-proline [extracellular space] ⇌ L-proline [periplasm]

114. proline transporter, periplasmatic
   Sodium [periplasm] + L-proline [periplasm] ⇌ Sodium [cytosol] + L-proline [cytosol]

115. Pyridoxine transport via ECF transporter, periplasmatic
   Pyridoxine [periplasm] + ATP [cytosol] + H2O [cytosol] → ADP [cytosol] + H+ [cytosol] + phosphate [cytosol] + Pyridoxine [cytosol]

116. D-ribose transport out via ABC system, periplasmatic
   ATP [cytosol] + H2O [cytosol] + D-ribose [cytosol] → D-ribose [periplasm] + ADP [cytosol] + H+ [cytosol] + phosphate [cytosol]

117. D-ribose diffusion extracellular to periplasm
   D-ribose [extracellular space] ⇌ D-ribose [periplasm]

118. D-glucitol diffusion extracellular to periplasm
   D-glucitol [extracellular space] ⇌ D-glucitol [periplasm]

119. D-serine diffusion extracellular to periplasm
   D-serine [extracellular space] ⇌ D-serine [periplasm]

120. d_Serine transport via proton symport, periplasmatic
   D-serine [periplasm] + H+ [periplasm] ⇌ D-serine [cytosol] + H+ [cytosol]

121. L-serine diffusion extracellular to periplasm
   L-serine [extracellular space] ⇌ L-serine [periplasm]

122. succinate transport via proton symport, periplasmatic
   Succinate [periplasm] + H+ [periplasm] ⇌ H+ [cytosol] + Succinate [cytosol]

123. Thiamine Transport in via Proton Antiport, periplasmatic
   H+ [cytosol] + Thiamin [periplasm] ⇌ H+ [periplasm] + Thiamin [cytosol]

124. L-valine diffusion extracellular to periplasm
   L-valine [extracellular space] ⇌ L-valine [periplasm]

125. L-Valine Transport in via Sodium Symport, periplasmatic
   Sodium [periplasm] + L-valine [periplasm] → Sodium [cytosol] + L-valine [cytosol]

126. Zinc diffusion extracellular to periplasm
   Zinc [extracellular space] ⇌ Zinc [periplasm]

127. Major Facilitator(MFS) TCDB:2.A.1.14.6, periplasmatic
   Chloride [periplasm] ⇌ Chloride [cytosol]

128. glycerol-3-phosphate transport in via proton symport, periplasmatic
   Glycerol 3-phosphate [periplasm] + H+ [periplasm] ⇌ Glycerol 3-phosphate [cytosol] + H+ [cytosol]

129. L-phenylalanine diffusion extracellular to periplasm
   L-phenylalanine [extracellular space] ⇌ L-phenylalanine [periplasm]

130. Transport of Pyridoxal , periplasmatic
   Pyridoxal [periplasm] ⇌ Pyridoxal [cytosol]

131. tetradecanoate (n-C14:0) diffusion extracellular to periplasm
   tetradecanoate (n-C14:0) [extracellular space] ⇌ tetradecanoate (n-C14:0) [periplasm]

132. Tetradecanoate (Transport), periplasmatic
   tetradecanoate (n-C14:0) [periplasm] ⇌ tetradecanoate (n-C14:0) [cytosol]

133. xanthine transport in via proton symport, periplasmatic
   H+ [periplasm] + Xanthine [periplasm] ⇌ H+ [cytosol] + Xanthine [cytosol]

134. Copper transport via ABC system, periplasmatic
   ATP [cytosol] + Cu2+ [periplasm] + H2O [cytosol] → Cu2+ [cytosol] + ADP [cytosol] + H+ [cytosol] + phosphate [cytosol]

135. Copper export via ATPase, periplasmatic
   ATP [cytosol] + Cu2+ [cytosol] + H2O [cytosol] → ADP [cytosol] + Cu2+ [periplasm] + H+ [cytosol] + phosphate [cytosol]

136. magnesium transport via ABC system, periplasmatic
   magnesium [periplasm] + ATP [cytosol] + H2O [cytosol] → magnesium [cytosol] + ADP [cytosol] + H+ [cytosol] + phosphate [cytosol]

137. magnesium transport in/out via permease (no H+), periplasmatic
   magnesium [cytosol] ⇌ magnesium [periplasm]

Subsystem: Transport, periplasmatic